A KEGG organism pathway
Organism: Neorhizobium sp. NCHU2750 (Prokaryotes > Bacteria > Alphaproteobacteria > Neorhizobium) (part 2 of 3)
Projected from a reference pathway through KEGG orthologs, so not all of it need apply to this organism.

Reaction sequence 16
8) 5-Methoxy-2-methyl-3-(all-trans-polyprenyl)benzene-1,4-diol <=> 3-Demethylubiquinol. 5-Methoxy-2-methyl-3-(all-trans-polyprenyl)benzene-1,4-diol + Prephenate + Acceptor <=> 3-Demethylubiquinol + Phenylpyruvate + CO2 + Reduced acceptor (R13441, EC 1.97.1.15). Catalysed by 2-(all-trans-polyprenyl)phenol 6-hydroxylase (prephenate) UbiU: NCHU2750_38090; 2-(all-trans-polyprenyl)phenol 6-hydroxylase (prephenate) UbiV: NCHU2750_38100.
9) 3-Demethylubiquinol <=> Ubiquinol. S-Adenosyl-L-methionine + 3-Demethylubiquinol <=> S-Adenosyl-L-homocysteine + Ubiquinol (R12657, EC 2.1.1.64). Catalysed by 2-polyprenyl-6-hydroxyphenyl methylase / 3-demethylubiquinone-9 3-methyltransferase: ubiG.

Reaction sequence 17 (genes listed for only part of it)
1) L-Glutamyl-tRNA(Glu) <=> (S)-4-Amino-5-oxopentanoate. Reaction R04109. No gene is listed for this step.
2) (S)-4-Amino-5-oxopentanoate <=> 5-Aminolevulinate. Reaction R02272. No gene is listed for this step.
3) 5-Aminolevulinate <=> Porphobilinogen. Reaction R00036 (hemB), as in step 2 of reaction sequence 4.
4) Porphobilinogen <=> Hydroxymethylbilane. Reaction R00084 (hemC), as in step 3 of reaction sequence 4.
5) Hydroxymethylbilane <=> Uroporphyrinogen III. Reaction R03165 (hemD), as in step 4 of reaction sequence 4.
6) Uroporphyrinogen III <=> Precorrin 2. 2 S-Adenosyl-L-methionine + Uroporphyrinogen III <=> 2 S-Adenosyl-L-homocysteine + Precorrin 2 (R03194, EC 2.1.1.107). Catalysed by uroporphyrin-III C-methyltransferase / precorrin-2 dehydrogenase / sirohydrochlorin ferrochelatase: cysG (NCHU2750_19730); uroporphyrin-III C-methyltransferase: cobA (NCHU2750_36540).
7) Precorrin 2 <=> Sirohydrochlorin. Precorrin 2 + NAD+ <=> Sirohydrochlorin + NADH + H+ (R03947, EC 1.3.1.76). Catalysed by uroporphyrin-III C-methyltransferase / precorrin-2 dehydrogenase / sirohydrochlorin ferrochelatase: cysG.
8) Sirohydrochlorin <=> Siroheme. Siroheme + 2 H+ <=> Fe2+ + Sirohydrochlorin (R02864, EC 4.99.1.4). Catalysed by uroporphyrin-III C-methyltransferase / precorrin-2 dehydrogenase / sirohydrochlorin ferrochelatase: cysG.

Reaction sequence 18 (genes listed for only part of it)
1) Ammonia <=> L-Glutamine. ATP + L-Glutamate + Ammonia <=> ADP + Orthophosphate + L-Glutamine (R00253, EC 6.3.1.2). Catalysed by glutamine synthetase: glnA (NCHU2750_03100), glnA (NCHU2750_03380), glnA (NCHU2750_08840), glnA (NCHU2750_11960), glnA (NCHU2750_17570), glnA (NCHU2750_25390).
2) L-Glutamine <=> Carbamoyl phosphate. 2 ATP + L-Glutamine + HCO3- + H2O <=> 2 ADP + Orthophosphate + L-Glutamate + Carbamoyl phosphate (R00575, EC 6.3.5.5). Catalysed by carbamoyl-phosphate synthase large subunit: carB (NCHU2750_22350); carbamoyl-phosphate synthase small subunit: carA (NCHU2750_22290).
3) Carbamoyl phosphate <=> L-Citrulline. Carbamoyl phosphate + L-Ornithine <=> Orthophosphate + L-Citrulline (R01398, EC 2.1.3.3). Catalysed by ornithine carbamoyltransferase: argF (NCHU2750_01040).
4) L-Citrulline <=> N-(L-Arginino)succinate. ATP + L-Citrulline + L-Aspartate <=> AMP + Diphosphate + N-(L-Arginino)succinate (R01954, EC 6.3.4.5). Catalysed by argininosuccinate synthase: argG (NCHU2750_34540).
5) N-(L-Arginino)succinate <=> L-Arginine. N-(L-Arginino)succinate <=> Fumarate + L-Arginine (R01086, EC 4.3.2.1). Catalysed by argininosuccinate lyase: argH (NCHU2750_33370), argH (NCHU2750_45390).
6) L-Arginine <=> CO2 + Ammonia. Reaction R13308. No gene is listed for this step.

Reaction sequence 19
1) Chorismate <=> Prephenate (R01715, EC 5.4.99.5). Catalysed by chorismate mutase: tyrA1 (NCHU2750_34920).
2) Prephenate <=> Phenylpyruvate. Prephenate <=> Phenylpyruvate + H2O + CO2 (R01373, EC 4.2.1.51, 4.2.1.91). Catalysed by cyclohexadienyl dehydratase: pheC (NCHU2750_06930); prephenate dehydratase: pheA (NCHU2750_38870).
3) Phenylpyruvate <=> L-Phenylalanine. L-Phenylalanine + 2-Oxoglutarate <=> Phenylpyruvate + L-Glutamate (R00694, EC 2.6.1.1, 2.6.1.9). Catalysed by aspartate aminotransferase: aatA (NCHU2750_22600), aatA (NCHU2750_43690), NCHU2750_47130; histidinol-phosphate aminotransferase: hisC.

Reaction sequence 20 (genes listed for only part of it)
1) L-Valine <=> 3-Methyl-2-oxobutanoic acid. Reaction R01214 (ilvE), as in step 5 of reaction sequence 1.
2) 3-Methyl-2-oxobutanoic acid <=> 2-Dehydropantoate. Reaction R01226. No gene is listed for this step.
3) 2-Dehydropantoate <=> (R)-Pantoate. (R)-Pantoate + NADP+ <=> 2-Dehydropantoate + NADPH + H+ (R02472, EC 1.1.1.169). Catalysed by 2-dehydropantoate 2-reductase: panE (NCHU2750_14120), panE (NCHU2750_19010).
4) New starting compound: L-Aspartate <=> beta-Alanine. Reaction R00489. No gene is listed for this step.
5) (R)-Pantoate + beta-Alanine <=> Pantothenate. ATP + (R)-Pantoate + beta-Alanine <=> AMP + Diphosphate + Pantothenate (R02473, EC 6.3.2.1). Catalysed by pantoate--beta-alanine ligase: panC (NCHU2750_07790).

Further reactions
- Geranylgeranyl diphosphate <=> Prephytoene diphosphate. 2 Geranylgeranyl diphosphate <=> Diphosphate + Prephytoene diphosphate (R02065, EC 2.5.1.32). Catalysed by 15-cis-phytoene synthase: crtB (NCHU2750_21340).
- Prephytoene diphosphate <=> 15-cis-Phytoene. Prephytoene diphosphate <=> Diphosphate + 15-cis-Phytoene (R04218, EC 2.5.1.32). Catalysed by 15-cis-phytoene synthase: crtB.
- Acetyl-CoA <=> Acetoacetyl-CoA. 2 Acetyl-CoA <=> CoA + Acetoacetyl-CoA (R00238, EC 2.3.1.9). Catalysed by acetyl-CoA C-acetyltransferase: phbA (NCHU2750_01410), phbA (NCHU2750_35370).
- trans-Anhydromevalonate 5-phosphate <=> Isopentenyl phosphate. trans-Anhydromevalonate 5-phosphate <=> Isopentenyl phosphate + CO2 (R12895, EC 4.1.1.126). Catalysed by flavin prenyltransferase: ubiX.
- (5S,6S)-6-Amino-5-hydroxycyclohexa-1,3-diene-1-carboxylate <=> (1R,6S)-6-Amino-5-oxocyclohex-2-ene-1-carboxylate (R09707, EC 5.3.3.17). Catalysed by trans-2,3-dihydro-3-hydroxyanthranilate isomerase: phzF (NCHU2750_18220), phzF (NCHU2750_27220).
- 2-Phosphoglycolate <=> Glycolate. 2-Phosphoglycolate + H2O <=> Glycolate + Orthophosphate (R01334, EC 3.1.3.18). Catalysed by phosphoglycolate phosphatase: gph (NCHU2750_04040), gph (NCHU2750_17120), gph (NCHU2750_19580).
- Glycolate + Oxygen <=> Glyoxylate + Hydrogen peroxide (R00475, EC 1.1.3.15). Catalysed by glycolate dehydrogenase FAD-linked subunit: glcD (NCHU2750_03610); glycolate dehydrogenase FAD-binding subunit: glcE (NCHU2750_03620); glycolate dehydrogenase iron-sulfur subunit: glcF (NCHU2750_03630).
- Hydrogen peroxide <=> Oxygen. 2 Hydrogen peroxide <=> Oxygen + 2 H2O (R00009, EC 1.11.1.6). Catalysed by catalase: katE (NCHU2750_52440), katE (NCHU2750_58480).
- Glycine <=> L-Serine. 5,10-Methylenetetrahydrofolate + Glycine + H2O <=> Tetrahydrofolate + L-Serine (R00945, EC 2.1.2.1). Catalysed by glycine hydroxymethyltransferase: glyA (NCHU2750_10970), glyA (NCHU2750_32030), glyA (NCHU2750_51060).
- Hydroxypyruvate <=> D-Glycerate. D-Glycerate + NAD+ <=> Hydroxypyruvate + NADH + H+ (R01388, EC 1.1.1.26, 1.1.1.29, 1.1.1.81). Catalysed by glyoxylate reductase: NCHU2750_38930; glycerate dehydrogenase: hprA (NCHU2750_00890); glyoxylate/hydroxypyruvate reductase: ghrA (NCHU2750_32370), ghrA (NCHU2750_35910), ghrA (NCHU2750_39410), ghrA (NCHU2750_41280).
- Hydroxypyruvate <=> D-Glycerate. D-Glycerate + NADP+ <=> Hydroxypyruvate + NADPH + H+ (R01392, EC 1.1.1.79, 1.1.1.81). Catalysed by glyoxylate/hydroxypyruvate reductase: ghrA.
- Glycine <=> Ammonia. Glycine + Tetrahydrofolate + NAD+ <=> 5,10-Methylenetetrahydrofolate + Ammonia + CO2 + NADH + H+ (R01221, EC 1.4.1.27). Catalysed by glycine cleavage system P protein (glycine dehydrogenase): gcvP (NCHU2750_19650); dihydrolipoyl dehydrogenase: lpdA (NCHU2750_19920), lpdA (NCHU2750_34150); glycine cleavage system T protein (aminomethyltransferase): gcvT (NCHU2750_19630); glycine cleavage system H protein: gcvH (NCHU2750_19640).
- Demethylmenaquinol <=> Menaquinol. Demethylmenaquinol + S-Adenosyl-L-methionine <=> Menaquinol + S-Adenosyl-L-homocysteine (R09736, EC 2.1.1.163). Catalysed by demethylmenaquinone methyltransferase / 2-methoxy-6-polyprenyl-1,4-benzoquinol methylase: ubiE.
- 2-Polyprenyl-6-methoxyphenol <=> 2-Methoxy-6-all-trans-polyprenyl-1,4-benzoquinol. 2-Polyprenyl-6-methoxyphenol + Oxygen <=> 2-Methoxy-6-all-trans-polyprenyl-1,4-benzoquinol + H2O (R12658, EC 1.14.13.-). Catalysed by 2-octaprenyl-6-methoxyphenol hydroxylase: ubiH (NCHU2750_18880), ubiH (NCHU2750_35130).
- D-Mannose 6-phosphate <=> D-Mannose 1-phosphate (R01818, EC 5.4.2.8). Catalysed by phosphomannomutase: manB (NCHU2750_11690).
- D-Mannose 1-phosphate <=> GDP-mannose. GTP + D-Mannose 1-phosphate <=> Diphosphate + GDP-mannose (R00885, EC 2.7.7.13). Catalysed by mannose-1-phosphate guanylyltransferase: manC (NCHU2750_11680).
- L-Galactose <=> L-Galactono-1,4-lactone. L-Galactose + NAD+ <=> L-Galactono-1,4-lactone + NADH + H+ (R07675, EC 1.1.1.122). Catalysed by D-threo-aldose 1-dehydrogenase: NCHU2750_08070, NCHU2750_47180.
- Anthraniloyl-CoA <=> 2-Methylquinolin-4-ol. Anthraniloyl-CoA + 2 Malonyl-CoA <=> 2-Methylquinolin-4-ol + 3 CO2 + 3 CoA (R12049, EC 2.3.1.-). Catalysed by acyl carrier protein: acpP (NCHU2750_10110).
- Indoleglycerol phosphate <=> Indole. Indoleglycerol phosphate <=> Indole + D-Glyceraldehyde 3-phosphate (R02340, EC 4.2.1.20). Catalysed by tryptophan synthase alpha chain: trpA; tryptophan synthase beta chain: trpB.
- L-Methionine <=> S-Adenosyl-L-methionine. Orthophosphate + Diphosphate + S-Adenosyl-L-methionine <=> ATP + L-Methionine + H2O (R00177, EC 2.5.1.6). Catalysed by S-adenosylmethionine synthetase: metK (NCHU2750_00480).
- L-Tryptophan <=> Tryptamine. L-Tryptophan <=> Tryptamine + CO2 (R00685, EC 4.1.1.105, 4.1.1.28). Catalysed by aromatic-L-amino-acid/L-tryptophan decarboxylase: NCHU2750_21000.
- dTDP-glucose <=> dTDP-4-oxo-6-deoxy-D-glucose. dTDP-glucose <=> dTDP-4-oxo-6-deoxy-D-glucose + H2O (R06513, EC 4.2.1.46). Catalysed by dTDP-glucose 4,6-dehydratase: NCHU2750_31840.
- dTDP-4-oxo-6-deoxy-D-glucose <=> dTDP-4-dehydro-beta-L-rhamnose (R06514, EC 5.1.3.13). Catalysed by dTDP-4-dehydrorhamnose 3,5-epimerase: rfbC (NCHU2750_05630).
- L-Arogenate <=> L-Tyrosine. L-Arogenate + NAD+ <=> L-Tyrosine + CO2 + NADH + H+ (R00732, EC 1.3.1.43). Catalysed by cyclohexadieny/prephenate dehydrogenase: tyrC (NCHU2750_33520).
- L-Arogenate <=> L-Phenylalanine. L-Arogenate <=> L-Phenylalanine + H2O + CO2 (R00691, EC 4.2.1.51, 4.2.1.91). Catalysed by cyclohexadienyl dehydratase: pheC; prephenate dehydratase: pheA.
- L-Glutamate + L-Cysteine => gamma-L-Glutamyl-L-cysteine. ATP + L-Glutamate + L-Cysteine <=> ADP + Orthophosphate + gamma-L-Glutamyl-L-cysteine (R00894, EC 6.3.2.2). Catalysed by glutamate---cysteine ligase: gshA (NCHU2750_03570).
- trans,trans-Farnesyl diphosphate <=> di-trans,poly-cis-Undecaprenyl diphosphate. trans,trans-Farnesyl diphosphate + 8 Isopentenyl diphosphate <=> di-trans,poly-cis-Undecaprenyl diphosphate + 8 Diphosphate (R06447, EC 2.5.1.31). Catalysed by undecaprenyl diphosphate synthase: uppS (NCHU2750_20130).
- trans,trans-Farnesyl diphosphate <=> all-trans-Octaprenyl diphosphate. trans,trans-Farnesyl diphosphate + 5 Isopentenyl diphosphate <=> all-trans-Octaprenyl diphosphate + 5 Diphosphate (R09248, EC 2.5.1.90). Catalysed by octaprenyl-diphosphate synthase: ispB (NCHU2750_04360).
- Acyl-carrier protein + Malonyl-CoA <=> Malonyl-[acyl-carrier protein]. Malonyl-CoA + Acyl-carrier protein <=> CoA + Malonyl-[acyl-carrier protein] (R01626, EC 2.3.1.39). Catalysed by [acyl-carrier-protein] S-malonyltransferase: fabD (NCHU2750_10090).
- Acetyl-CoA <=> Malonyl-CoA. ATP + Acetyl-CoA + HCO3- <=> ADP + Orthophosphate + Malonyl-CoA (R00742, EC 6.4.1.2). Catalysed by acetyl-CoA carboxylase, biotin carboxylase subunit: accC (NCHU2750_13440), accC (NCHU2750_43790); acetyl-CoA carboxylase carboxyl transferase subunit alpha: accA (NCHU2750_33720); acetyl-CoA carboxylase carboxyl transferase subunit beta: accD (NCHU2750_37440); acetyl-CoA carboxylase biotin carboxyl carrier protein: accB (NCHU2750_13450), accB (NCHU2750_43800); acetyl-CoA/propionyl-CoA/long-chain acyl-CoA carboxylase, biotin carboxylase, biotin carboxyl carrier protein: bccA (NCHU2750_50100).
- Acetaldehyde <=> Acetate. Acetaldehyde + NAD+ + H2O <=> Acetate + NADH + H+ (R00710, EC 1.2.1.3). Catalysed by aldehyde dehydrogenase (NAD+): NCHU2750_26360, NCHU2750_41300.
- Acetate <=> Acetyl-CoA. ATP + Acetate + CoA <=> AMP + Diphosphate + Acetyl-CoA (R00235, EC 6.2.1.1). Catalysed by acetyl-CoA synthetase: acs (NCHU2750_37080).
- cis-beta-D-Glucosyl-2-hydroxycinnamate <=> cis-2-Hydroxycinnamate. cis-beta-D-Glucosyl-2-hydroxycinnamate + H2O <=> cis-2-Hydroxycinnamate + D-Glucose (R04998, EC 3.2.1.21). Catalysed by beta-glucosidase: bglX (NCHU2750_50360); beta-glucosidase: bglB (NCHU2750_29230).
- Acetaldehyde <=> Acetate. Acetaldehyde + NADP+ + H2O <=> Acetate + NADPH + H+ (R00711, EC 1.2.1.-). Catalysed by aldehyde dehydrogenase: aldA (NCHU2750_31510).
- Malonyl-CoA <=> Dodecanoyl-[acyl-carrier protein]. Malonyl-CoA + Acetyl-CoA <=> Dodecanoyl-[acyl-carrier protein] (R11671). Catalysed by 3-oxoacyl-[acyl-carrier protein] reductase: NCHU2750_04290, fabG (NCHU2750_08740), fabG (NCHU2750_10100), fabG (NCHU2750_29020), fabG (NCHU2750_41970), fabG (NCHU2750_42730), fabG (NCHU2750_43430), fabG (NCHU2750_44680), fabG (NCHU2750_45500), fabG (NCHU2750_50040), NCHU2750_58030; enoyl-[acyl-carrier protein] reductase I: fabI (NCHU2750_04990), fabI (NCHU2750_38340); [acyl-carrier-protein] S-malonyltransferase: fabD.
- L-Aspartate <=> Oxaloacetate. L-Aspartate + 2-Oxoglutarate <=> Oxaloacetate + L-Glutamate (R00355, EC 2.6.1.1). Catalysed by aspartate aminotransferase: aatA, NCHU2750_47130.
- Oxaloacetate <=> Phosphoenolpyruvate. ATP + Oxaloacetate <=> ADP + Phosphoenolpyruvate + CO2 (R00341, EC 4.1.1.49). Catalysed by phosphoenolpyruvate carboxykinase (ATP): pckA (NCHU2750_37580).
- Phosphoenolpyruvate + Glycerone <=> Pyruvate + Glycerone phosphate (R01012, EC 2.7.1.121). Catalysed by phosphoenolpyruvate---glycerone phosphotransferase subunit DhaK: dhaK (NCHU2750_12640).
- Pyruvate <=> Phosphoenolpyruvate. ATP + Pyruvate <=> ADP + Phosphoenolpyruvate (R00200, EC 2.7.1.40). Catalysed by pyruvate kinase: pykA (NCHU2750_27450).
- Pyruvate <=> Acetyl-CoA. Pyruvate + CoA + NAD+ <=> Acetyl-CoA + CO2 + NADH + H+ (R00209, EC 1.2.1.104). Catalysed by pyruvate dehydrogenase E1 component subunit alpha: pdhA (NCHU2750_19970); pyruvate dehydrogenase E1 component subunit beta: pdhB (NCHU2750_19960); dihydrolipoyl dehydrogenase: lpdA; pyruvate dehydrogenase E2 component (dihydrolipoyllysine-residue acetyltransferase): pdhC (NCHU2750_19950).
- 4-Coumarate <=> 4-Hydroxystyrene. 4-Coumarate <=> 4-Hydroxystyrene + CO2 (R02952, EC 4.1.1.102). Catalysed by flavin prenyltransferase: ubiX.
- Sinapyl alcohol <=> Syringyl lignin (R03919, EC 1.11.1.21). Catalysed by catalase-peroxidase: katA (NCHU2750_11600).
- 3,4-Dihydroxy-L-phenylalanine <=> Dopamine. 3,4-Dihydroxy-L-phenylalanine <=> Dopamine + CO2 (R02080, EC 4.1.1.28). Catalysed by aromatic-L-amino-acid/L-tryptophan decarboxylase: NCHU2750_21000.
- Dopamine <=> 3,4-Dihydroxyphenylacetaldehyde. Dopamine + H2O + Oxygen <=> 3,4-Dihydroxyphenylacetaldehyde + Ammonia + Hydrogen peroxide (R04300, EC 1.4.3.4). Catalysed by monoamine oxidase: NCHU2750_27500.
- L-Tyrosine <=> 3-(4-Hydroxyphenyl)pyruvate. L-Tyrosine + 2-Oxoglutarate <=> 3-(4-Hydroxyphenyl)pyruvate + L-Glutamate (R00734, EC 2.6.1.1, 2.6.1.9). Catalysed by aspartate aminotransferase: aatA, NCHU2750_47130; histidinol-phosphate aminotransferase: hisC.
- L-Tyrosine <=> Tyramine. L-Tyrosine <=> Tyramine + CO2 (R00736, EC 4.1.1.28). Catalysed by aromatic-L-amino-acid/L-tryptophan decarboxylase: NCHU2750_21000.
- Coniferyl alcohol <=> Guaiacyl lignin (R02596, EC 1.11.1.21). Catalysed by catalase-peroxidase: katA.
- 4-Coumaryl alcohol <=> p-Hydroxyphenyl lignin (R04007, EC 1.11.1.21). Catalysed by catalase-peroxidase: katA.
- Dimethylallyl diphosphate <=> tRNA containing 6-isopentenyladenosine. Dimethylallyl diphosphate + tRNA adenine <=> Diphosphate + tRNA containing 6-isopentenyladenosine (R01122, EC 2.5.1.75). Catalysed by tRNA dimethylallyltransferase: miaA (NCHU2750_20540).
- Dimethylallyl diphosphate <=> 1-Hydroxy-2-methyl-2-butenyl 4-diphosphate. Dimethylallyl diphosphate + 2 Oxidized ferredoxin + H2O <=> 1-Hydroxy-2-methyl-2-butenyl 4-diphosphate + 2 Reduced ferredoxin + 2 H+ (R08210, EC 1.17.7.4). Catalysed by 4-hydroxy-3-methylbut-2-en-1-yl diphosphate reductase: ispH.
- Menaquinone <=> Menaquinol. Menaquinone + H+ + NADH <=> Menaquinol + NAD+ (R02964, EC 1.6.5.2). Catalysed by NAD(P)H dehydrogenase (quinone): NCHU2750_26290; NAD(P)H dehydrogenase (quinone): wrbA (NCHU2750_14300), NCHU2750_30000; NAD(P)H dehydrogenase (quinone): qorB (NCHU2750_18360).
- Phylloquinol <=> Phylloquinone. Phylloquinone + NADH + H+ <=> Phylloquinol + NAD+ (R03816, EC 1.6.5.2). Catalysed by NAD(P)H dehydrogenase (quinone): NCHU2750_26290; NAD(P)H dehydrogenase (quinone): wrbA, NCHU2750_30000; NAD(P)H dehydrogenase (quinone): qorB.
- 2-Oxoglutarate <=> Succinyl-CoA. 2-Oxoglutarate + CoA + NAD+ <=> Succinyl-CoA + CO2 + NADH + H+ (R08549, EC 1.2.1.105). Catalysed by 2-oxoglutarate dehydrogenase E1 component: sucA (NCHU2750_34190); dihydrolipoyl dehydrogenase: lpdA; 2-oxoglutarate dehydrogenase E2 component (dihydrolipoamide succinyltransferase): sucB (NCHU2750_34180).
- L-Glutamate <=> 2-Oxoglutarate. 2 L-Glutamate + NADP+ <=> L-Glutamine + 2-Oxoglutarate + NADPH + H+ (R00114, EC 1.4.1.13). Catalysed by glutamate synthase (NADPH) large chain: gltB (NCHU2750_27790), gltB (NCHU2750_50270); glutamate synthase (NADPH) small chain: gltD (NCHU2750_27770).
- L-Glutamate <=> L-Glutamyl 5-phosphate. ATP + L-Glutamate <=> ADP + L-Glutamyl 5-phosphate (R00239, EC 2.7.2.11). Catalysed by glutamate 5-kinase: proB (NCHU2750_36740).
- L-Glutamate <=> N-Acetyl-L-glutamate. Acetyl-CoA + L-Glutamate <=> CoA + N-Acetyl-L-glutamate (R00259, EC 2.3.1.1). Catalysed by glutamate N-acetyltransferase / amino-acid N-acetyltransferase: argJ (NCHU2750_33020).
- N-Acetyl-L-glutamate <=> N-Acetyl-L-glutamate 5-phosphate. ATP + N-Acetyl-L-glutamate <=> ADP + N-Acetyl-L-glutamate 5-phosphate (R02649, EC 2.7.2.8). Catalysed by acetylglutamate kinase: argB (NCHU2750_00660).
- Uroporphyrinogen I <=> Coproporphyrinogen I. Uroporphyrinogen I <=> Coproporphyrinogen I + 4 CO2 (R04972, EC 4.1.1.37). Catalysed by uroporphyrinogen decarboxylase: hemE.
- Coproporphyrinogen III <=> Coproporphyrin III. Coproporphyrinogen III + 3 Oxygen <=> Coproporphyrin III + 3 Hydrogen peroxide (R04178, EC 1.3.3.15). Catalysed by protoporphyrinogen/coproporphyrinogen III oxidase: NCHU2750_24510.
- Heme <=> Heme O. Heme + H2O + trans,trans-Farnesyl diphosphate <=> Heme O + Diphosphate (R07411, EC 2.5.1.141). Catalysed by heme o synthase: cyoE (NCHU2750_05110).
- Heme O <=> Heme A. Heme O + H2O + 2 Acceptor <=> Heme A + 2 Reduced acceptor (R07412, EC 1.17.99.9). Catalysed by heme a synthase: ctaA (NCHU2750_11240).
- Heme <=> Biliverdin-IX-delta. Heme + 3 Reduced acceptor + 3 Oxygen <=> Biliverdin-IX-delta + CO + Fe2+ + 3 Acceptor + 3 H2O (R11816, EC 1.14.99.58). Catalysed by heme oxygenase (biliverdin-IX-beta and delta-forming): hemO (NCHU2750_34870); heme oxygenase (biliverdin-IX-beta and delta-forming): hugZ (NCHU2750_24120).
- 3-Phospho-D-glycerate <=> 3-Phospho-D-glyceroyl phosphate. ATP + 3-Phospho-D-glycerate <=> ADP + 3-Phospho-D-glyceroyl phosphate (R01512, EC 2.7.2.3). Catalysed by phosphoglycerate kinase: pgk (NCHU2750_27190).
- 3-Phospho-D-glycerate <=> 3-Phosphonooxypyruvate. 3-Phospho-D-glycerate + NAD+ <=> 3-Phosphonooxypyruvate + NADH + H+ (R01513, EC 1.1.1.95). Catalysed by D-3-phosphoglycerate dehydrogenase / 2-oxoglutarate reductase: serA (NCHU2750_26690), serA (NCHU2750_43090), serA (NCHU2750_48590), serA (NCHU2750_50520).
- L-Serine <=> Pyruvate. L-Serine <=> Pyruvate + Ammonia (R00220, EC 4.3.1.17, 4.3.1.19). Catalysed by L-serine dehydratase: forM (NCHU2750_19350); threonine dehydratase: ilvA (NCHU2750_14340), ilvA (NCHU2750_35560).
- L-Serine <=> O-Phospho-L-serine. O-Phospho-L-serine + H2O <=> L-Serine + Orthophosphate (R00582, EC 3.1.3.3). Catalysed by phosphoserine phosphatase: serB (NCHU2750_20550).
- O-Phospho-L-serine <=> 3-Phosphonooxypyruvate. O-Phospho-L-serine + 2-Oxoglutarate <=> 3-Phosphonooxypyruvate + L-Glutamate (R04173, EC 2.6.1.52). Catalysed by phosphoserine aminotransferase: serC (NCHU2750_26700).
- L-Cystathionine <=> L-Homocysteine. L-Cystathionine + H2O <=> L-Homocysteine + Ammonia + Pyruvate (R01286, EC 4.4.1.13). Catalysed by cysteine-S-conjugate beta-lyase: metC (NCHU2750_20340).
- L-Homocysteine <=> L-Methionine. 5-Methyltetrahydrofolate + L-Homocysteine <=> Tetrahydrofolate + L-Methionine (R00946, EC 2.1.1.13). Catalysed by 5-methyltetrahydrofolate--homocysteine methyltransferase: metH (NCHU2750_15770), metH (NCHU2750_15870), metH (NCHU2750_21780).
- 2-(2'-Methylthio)ethylmalic acid <=> 3-(2'-Methylthio)ethylmalic acid (R08620, EC 4.2.1.170). Catalysed by 3-isopropylmalate/(R)-2-methylmalate dehydratase large subunit: leuC.
- 2-Oxo-5-methylthiopentanoic acid <=> Homomethionine. 2-Oxo-5-methylthiopentanoic acid + L-Amino acid <=> Homomethionine + 2-Oxo acid (R08622, EC 2.6.1.-). Catalysed by branched-chain amino acid aminotransferase: ilvE.
- D-Glycerate <=> 2-Phospho-D-glycerate. D-Glycerate + ATP <=> 2-Phospho-D-glycerate + ADP (R08572, EC 2.7.1.165). Catalysed by glycerate 2-kinase: ttuD (NCHU2750_44980).
- 2-Phospho-D-glycerate <=> Phosphoenolpyruvate. 2-Phospho-D-glycerate <=> Phosphoenolpyruvate + H2O (R00658, EC 4.2.1.11). Catalysed by enolase 1/2/3: eno (NCHU2750_19990).
- 2-Phospho-D-glycerate <=> 3-Phospho-D-glycerate (R01518, EC 5.4.2.11). Catalysed by 2,3-bisphosphoglycerate-dependent phosphoglycerate mutase: NCHU2750_39310.
- Ammonia <=> L-Glutamine. L-Glutamine + H2O <=> L-Glutamate + Ammonia (R00256, EC 3.5.1.2, 6.3.5.5). Catalysed by glutaminase: glsA (NCHU2750_38440); carbamoyl-phosphate synthase large subunit: carB; carbamoyl-phosphate synthase small subunit: carA; phosphoribosylformylglycinamidine synthase subunit PurQ / glutaminase: purQ (NCHU2750_18620).
- L-Proline <=> (S)-1-Pyrroline-5-carboxylate. L-Proline + NAD+ <=> (S)-1-Pyrroline-5-carboxylate + NADH + H+ (R01248, EC 1.5.1.2). Catalysed by pyrroline-5-carboxylate reductase: proC (NCHU2750_22710), proC (NCHU2750_48360).
- L-Proline <=> (S)-1-Pyrroline-5-carboxylate. L-Proline + NADP+ <=> (S)-1-Pyrroline-5-carboxylate + NADPH + H+ (R01251, EC 1.5.1.2). Catalysed by pyrroline-5-carboxylate reductase: proC.
- L-Proline <=> (S)-1-Pyrroline-5-carboxylate. L-Proline + Quinone <=> (S)-1-Pyrroline-5-carboxylate + Hydroquinone (R01253, EC 1.5.5.2). Catalysed by RHH-type transcriptional regulator, proline utilization regulon repressor / proline dehydrogenase / delta 1-pyrroline-5-carboxylate dehydrogenase: putA (NCHU2750_41740).
- ATP + Glycerol <=> ADP + sn-Glycerol 3-phosphate (R00847, EC 2.7.1.30). Catalysed by glycerol kinase: glpK (NCHU2750_24530), glpK (NCHU2750_32520).
- Links Glycerol and Glycerone. Glycerol + NAD+ <=> Glycerone + NADH + H+ (R01034, EC 1.1.1.6). Catalysed by glycerol dehydrogenase: gldA (NCHU2750_14170).
- Links D-Glyceraldehyde and D-Glycerate. D-Glyceraldehyde + NAD+ + H2O <=> D-Glycerate + NADH + H+ (R01752, EC 1.2.1.3). Catalysed by aldehyde dehydrogenase (NAD+): NCHU2750_26360, NCHU2750_41300.
- CDP-diacylglycerol <=> Phosphatidylserine. CDP-diacylglycerol + L-Serine <=> CMP + Phosphatidylserine (R01800, EC 2.7.8.8). Catalysed by CDP-diacylglycerol---serine O-phosphatidyltransferase: pssA (NCHU2750_09540).
- Phosphatidylserine <=> Phosphatidylethanolamine. Phosphatidylserine <=> Phosphatidylethanolamine + CO2 (R02055, EC 4.1.1.65). Catalysed by phosphatidylserine decarboxylase: psd (NCHU2750_09550).
- Phosphatidylethanolamine <=> Phosphatidate. Phosphatidylethanolamine + H2O <=> Ethanolamine + Phosphatidate (R02051, EC 3.1.4.4). Catalysed by phospholipase D1/2: NCHU2750_30620.
- Phosphatidate <=> CDP-diacylglycerol. CTP + Phosphatidate <=> Diphosphate + CDP-diacylglycerol (R01799, EC 2.7.7.41). Catalysed by phosphatidate cytidylyltransferase: cdsA (NCHU2750_20120).
- CDP-diacylglycerol <=> Phosphatidylcholine. CDP-diacylglycerol + Choline <=> CMP + Phosphatidylcholine (R05794, EC 2.7.8.24). Catalysed by phosphatidylcholine synthase: pcs (NCHU2750_18870).
- Phosphatidylcholine <=> Phosphatidate. Phosphatidylcholine + H2O <=> Phosphatidate + Choline (R01310, EC 3.1.4.4). Catalysed by phospholipase D1/2: NCHU2750_30620.
- Phosphatidate <=> 1-Acyl-sn-glycerol 3-phosphate. Phosphatidate + CoA <=> 1-Acyl-sn-glycerol 3-phosphate + Acyl-CoA (R02241, EC 2.3.1.51). Catalysed by 1-acyl-sn-glycerol-3-phosphate acyltransferase: plsC (NCHU2750_33490).
- 1,2-Diacyl-sn-glycerol <=> Phosphatidate. ATP + 1,2-Diacyl-sn-glycerol <=> ADP + Phosphatidate (R02240, EC 2.7.1.107). Catalysed by diacylglycerol kinase (ATP): dgkA (NCHU2750_16820), dgkA (NCHU2750_41840).
- Phosphatidylethanolamine <=> Phosphatidyl-N-methylethanolamine. S-Adenosyl-L-methionine + Phosphatidylethanolamine <=> S-Adenosyl-L-homocysteine + Phosphatidyl-N-methylethanolamine (R02056, EC 2.1.1.17). Catalysed by phosphatidylethanolamine/phosphatidyl-N-methylethanolamine N-methyltransferase: NCHU2750_18130, NCHU2750_40820.
- Phosphatidyl-N-methylethanolamine <=> Phosphatidyl-N-dimethylethanolamine. S-Adenosyl-L-methionine + Phosphatidyl-N-methylethanolamine <=> S-Adenosyl-L-homocysteine + Phosphatidyl-N-dimethylethanolamine (R03424, EC 2.1.1.71). Catalysed by phosphatidylethanolamine/phosphatidyl-N-methylethanolamine N-methyltransferase: NCHU2750_18130, NCHU2750_40820.
- Phosphatidyl-N-dimethylethanolamine <=> Phosphatidylcholine. S-Adenosyl-L-methionine + Phosphatidyl-N-dimethylethanolamine <=> S-Adenosyl-L-homocysteine + Phosphatidylcholine (R01320, EC 2.1.1.71). Catalysed by phosphatidylethanolamine/phosphatidyl-N-methylethanolamine N-methyltransferase: NCHU2750_18130, NCHU2750_40820.
- ADP <=> ATP. ATP + NDP <=> ADP + Nucleoside triphosphate (R00331, EC 2.7.4.6). Catalysed by nucleoside-diphosphate kinase: ndk (NCHU2750_10370).
- L-Glutamate 5-semialdehyde <=> L-Glutamyl 5-phosphate. L-Glutamate 5-semialdehyde + Orthophosphate + NADP+ <=> L-Glutamyl 5-phosphate + NADPH + H+ (R03313, EC 1.2.1.41). Catalysed by glutamate-5-semialdehyde dehydrogenase: proA (NCHU2750_36750).

Name of this pathway: Biosynthesis of secondary metabolites - Neorhizobium sp. NCHU2750
KEGG pathway nen01110
